AGORA2 Klebsiella pneumoniae subsp pneumoniae KPNIH17: Butanoate metabolism
Organism: Klebsiella pneumoniae subsp pneumoniae KPNIH17
15 reactions and 26 genes.
Reactions are grouped by the subsystem they have in other AGORA2 strains.

1. Acetyl-CoA:acetoacetyl-CoA transferase, reversible, EC 2.8.3.8
   Acetoacetyl-CoA + Acetate <-> Acetoacetate + Acetyl-CoA  (cytoplasm)
   Genes: KPNIH17_RS14560 and KPNIH17_RS14560

2. (R)-3-Hydroxybutanoate:NAD+ oxidoreductase, EC 1.1.1.30
   (R)-3-hydroxybutyrate + Nicotinamide adenine dinucleotide <-> Acetoacetate + proton + Nicotinamide adenine dinucleotide - reduced  (cytoplasm)
   Genes: KPNIH17_RS11550 or KPNIH17_RS14040 or WP_002908202.1

3. acetoin dehydrogenase complex, EC 2.3.1.190
   (R)-Acetoin + Coenzyme A + Nicotinamide adenine dinucleotide <-> Acetaldehyde + Acetyl-CoA + proton + Nicotinamide adenine dinucleotide - reduced  (cytoplasm)
   Genes: unknown gene and KPNIH17_RS21310 and KPNIH17_RS21305 and KPNIH17_RS21300

4. Acetyl-CoA:butyrate-CoA transferase, reversible, EC 2.8.3.8
   Acetate + Butanoyl-CoA <-> Acetyl-CoA + Butyrate  (cytoplasm)
   Genes: KPNIH17_RS14560 and KPNIH17_RS14560

5. acetolactate decarboxylase, EC 4.1.1.5
   (S)-2-Acetolactate + proton -> (R)-Acetoin + Carbon dioxide  (cytoplasm)
   Genes: WP_002908205.1 or KPNIH17_RS11540

6. R R butanediol dehydrogenase, EC 1.1.1.4
   R R 2 3 Butanediol + Nicotinamide adenine dinucleotide <-> (R)-Acetoin + proton + Nicotinamide adenine dinucleotide - reduced  (cytoplasm)
   Genes: KPNIH17_RS11530

7. Glutaconyl-1-CoA carboxy-lyase
   Glutaconoyl-CoA <-> crotonoyl-CoA(4-) + Carbon dioxide  (cytoplasm)
   Genes: WP_004159719.1

8. acyl-CoA dehydrogenase (butanoyl-CoA), EC 1.3.8.1
   crotonoyl-CoA(4-) + proton + Nicotinamide adenine dinucleotide - reduced <-> Butanoyl-CoA + Nicotinamide adenine dinucleotide  (cytoplasm)
   Genes: KPNIH17_RS13985 or KPNIH17_RS21120

9. acyl-CoA dehydrogenase (butanoyl-CoA)
   Butanoyl-CoA + Flavin adenine dinucleotide oxidized -> crotonoyl-CoA(4-) + Flavin adenine dinucleotide reduced  (cytoplasm)
   Genes: WP_004152018.1 or WP_004151338.1 or KPNIH17_RS21925

10. glutaryl-CoA dehydrogenase, EC 1.3.8.6
   Flavin adenine dinucleotide oxidized + glutaryl-CoA(5-) + proton -> crotonoyl-CoA(4-) + Carbon dioxide + Flavin adenine dinucleotide reduced  (cytoplasm)

11. malate decarboxylating oxidoreductase (decarboxylating), EC 1.1.1.83
   D-Malate + Nicotinamide adenine dinucleotide -> Carbon dioxide + Nicotinamide adenine dinucleotide - reduced + Pyruvate  (cytoplasm)
   Genes: (KPNIH17_RS07420 or KPNIH17_RS06195) and (KPNIH17_RS07420 or KPNIH17_RS06195)

12. acetoacetyl-CoA reductase reversible
   Acetoacetyl-CoA + proton + Nicotinamide adenine dinucleotide phosphate - reduced -> (S)-3-hydroxybutanoyl-CoA(4-) + Nicotinamide adenine dinucleotide phosphate  (cytoplasm)
   Genes: WP_004151181.1 or KPNIH17_RS11560 or WP_004151181.1 or KPNIH17_RS11560

13. (S)-3-Hydroxybutanoyl-coa[c] 3-epimerase, EC 5.1.2.3
   (S)-3-hydroxybutanoyl-CoA(4-) <-> (R)-3-hydroxybutanoyl-CoA(4-)  (cytoplasm)
   Genes: KPNIH17_RS05015 or KPNIH17_RS26465 or KPNIH17_RS05015 or KPNIH17_RS26465

14. succinate-semialdehyde dehydrogenase (NAD), reversible, EC 1.2.1.16, 1.2.1.24
   Water + Nicotinamide adenine dinucleotide + Succinic semialdehyde <-> 2 proton + Nicotinamide adenine dinucleotide - reduced + Succinate  (cytoplasm)
   Genes: KPNIH17_RS02805 or KPNIH17_RS14235 or WP_004146794.1

15. succinate-semialdehyde dehydrogenase (NADP), reversible, EC 1.2.1.16
   Water + Nicotinamide adenine dinucleotide phosphate + Succinic semialdehyde <-> 2 proton + Nicotinamide adenine dinucleotide phosphate - reduced + Succinate  (cytoplasm)
   Genes: KPNIH17_RS21230

Genes: KPNIH17_RS05015, KPNIH17_RS26465, KPNIH17_RS14560, WP_002908205.1, KPNIH17_RS11540, KPNIH17_RS13985, KPNIH17_RS21120, WP_004152018.1, WP_004151338.1, KPNIH17_RS21925, KPNIH17_RS21310, KPNIH17_RS21305, KPNIH17_RS21300, KPNIH17_RS11550, KPNIH17_RS14040, WP_002908202.1, KPNIH17_RS11530, WP_004159719.1, KPNIH17_RS07420, KPNIH17_RS06195, WP_004151181.1, KPNIH17_RS11560, KPNIH17_RS02805, KPNIH17_RS14235, WP_004146794.1, KPNIH17_RS21230